phaeogem Thalassiosira pseudonana: UTP and CTP de novo biosynthesis
Organism: Thalassiosira pseudonana
3 reactions and 17 genes.

- ATP + UMP -> ADP + UDP in the cytosol. probable cytidylate kinase, encoded by (THAPSDRAFT_2946) or (THAPSDRAFT_18662 and THAPSDRAFT_18076) or (THAPSDRAFT_2441) or (THAPSDRAFT_18796).
- ATP + UDP -> ADP + UTP in the cytosol. nucleoside diphosphate kinase, encoded by (THAPSDRAFT_370) or (THAPSDRAFT_31091) or (THAPSDRAFT_6290) or (THAPSDRAFT_261771) or (THAPSDRAFT_3779) or (THAPSDRAFT_2946) or (THAPSDRAFT_12070) or (THAPSDRAFT_28487) or (THAPSDRAFT_268807) or (THAPSDRAFT_9511) or (THAPSDRAFT_18662 and THAPSDRAFT_18076) or (THAPSDRAFT_2441).
- ATP + UTP + L-glutamine + H2O -> 2 H+ + ADP + phosphate + CTP + L-glutamate in the cytosol. CTP synthase, encoded by (THAPSDRAFT_20916) or (THAPSDRAFT_269080) or (THAPS_35527).